AGORA2 Salmonella enterica subsp enterica serovar Typhimurium str D23580: Sphingolipid metabolism
Organism: Salmonella enterica subsp enterica serovar Typhimurium str D23580
8 reactions and 7 genes.

reaction | equation | compartment | EC | gene rule | PMID
AGAGGCERH: N-Acetyl-D-galactosaminyl-(N-acetylneuraminyl)-D-galactosyl-D-glucosylceramide Hydrolase | N-Acetyl-D-galactosaminyl-1,4-beta-N-acetylneuraminyl-2,3-alpha-D- galactosyl-1,4-beta-D-glucosylceramide + H2O <=> N-acetylneuraminate + GA2 | cytosol | - | STMMW_RS19465 or WP_000871560.1 | -
DGALGCH: (N-Acetylneuraminyl)-D-galactosyl-D-glucosylceramide hydrolase | beta-D-Galactosyl-1,4-beta-D-glucosylceramide + N-acetylneuraminate <=> alpha-N-acetylneuraminosyl-(2->3)-beta-D-galactosyl-(1->4)-beta-D-glucosylceramide(1-) + H2O | cytosol | - | STMMW_RS19465 or WP_000871560.1 | -
NEU21: Sialidase, Cytosol (Neu2) | N-acetylneuraminosyl-D-galactosyl-N-acetyl-D-galactosaminyl-(N-acetylneuraminosyl)-D-galactosyl-D-glucosylceramide dianion + H2O => N-acetylneuraminate + ganglioside GM1 | cytosol | - | STMMW_RS19465 or WP_000871560.1 | -
SERPT: Serine C-Palmitoyltransferase | H+ + Palmitoyl-CoA (n-C16:0CoA) + L-serine => (2S)-1-hydroxy-3-oxooctadecan-2-aminium + CO2 + CoA | cytosol | 2.3.1.50 | WP_000149714.1 | -
r0788: S-Adenosyl-L-Methionine:Methylethanolamine Phosphate N-Methyltransferase | N-methylethanolaminium phosphate(1-) + S-Adenosyl-L-methionine <=> Phosphodimethylethanolamine + S-Adenosyl-L-homocysteine + 2 H+ | cytosol | 2.1.1.103 | WP_000138962.1 | -
r0789: S-Adenosyl-L-Methionine:Phosphodimethylethanolamine N-Methyltransferase | Phosphodimethylethanolamine + S-Adenosyl-L-methionine <=> S-Adenosyl-L-homocysteine + choline phosphate(1-) | cytosol | 2.1.1.103 | WP_000138962.1 | -
HMR_0795: Sphingomyelin Phosphodiesterase | H2O + sphingomyelin betaine => choline phosphate(1-) + N-acylsphingosine + H+ | cytosol | 3.1.4.12 | STMMW_RS22625 or WP_000589394.1 | -
SMS: Sphingomyelin Synthase (Homo Sapiens) | N-acylsphingosine + Phosphatidylcholine => diglyceride + sphingomyelin betaine | cytosol | - | WP_000458893.1 | -